De Novo Triacylglycerol Biosynthesis TG(18:2(9Z,12Z)/20:4(8Z,11Z,14Z,17Z)/24:1(15Z)) (SMP0066801, PW067811)

Organism: Mus musculus
Category: Metabolite Pathway / Metabolic

Summary:
A triglyceride (TG, triacylglycerol, TAG, or triacylglyceride) is an ester derived from glycerol and three fatty acids. Triglycerides are the main constituents of body fat in humans and other animals, as well as vegetable fat. They are also present in the blood to enable the bidirectional transference of adipose fat and blood glucose from the liver, and are a major component of human skin oils (Wikipedia). De novo biosynthesis of triglycerides is also known as the phosphatidic acid pathway, and it is mainly associated with the liver and adipose tissue. All membrane-localized enzymes are coloured dark green in the image. First, dihydroxyacetone phosphate (or glycerone phosphate) from glycolysis is used by the cytosolic enzyme glycerol-3-phosphate dehydrogenase [NAD(+)] to synthesize sn-glycerol 3-phosphate. Second, the mitochondrial outer membrane enzyme glycerol-3-phosphate acyltransferase esterifies an acyl-group to the sn-1 position of sn-glycerol 3-phosphate to form 1-acyl-sn-glycerol 3-phosphate (lysophosphatidic acid or LPA). The next three steps are localized to the endoplasmic reticulum membrane. The enzyme 1-acyl-sn-glycerol-3-phosphate acyltransferase converts LPA into phosphatidic acid (1,2-diacyl-sn-glycerol 3-phosphate) by esterifying an acyl-group to the sn-2 position of the glycerol backbone. Next, magnesium-dependent phosphatidate phosphatase catalyzes the conversion of phosphatidic acid into diacylglycerol. Last, the enzyme diacylglycerol O-acyltransferase synthesizes triacylglycerol from diacylglycerol and a fatty acyl-CoA.

Proteins:
Diacylglycerol O-acyltransferase 1 (Dgat1, Q9Z2A7); Glycerol-3-phosphate acyltransferase 1, mitochondrial (Gpam, Q61586); Phosphatidate phosphatase LPIN1 (Lpin1, Q91ZP3); 1-acyl-sn-glycerol-3-phosphate acyltransferase beta (Agpat2, Q8K3K7); Glycerol-3-phosphate dehydrogenase [NAD(+)], cytoplasmic (Gpd1, P13707)

Metabolites:
Coenzyme A; DG(18:2(9Z,12Z)/20:4(8Z,11Z,14Z,17Z)/0:0); Dihydroxyacetone phosphate; Eicosatetraenoyl-CoA; Glycerol 3-phosphate; Hydrogen Ion; LPA(18:2(9Z,12Z)/0:0); Linoleoyl-CoA; NAD; NADH; Nervonoyl-CoA; PA(18:2(9Z,12Z)/20:4(8Z,11Z,14Z,17Z)); Phosphate; TG(18:2(9Z,12Z)/20:4(8Z,11Z,14Z,17Z)/24:1(15Z)); Water

Reactions:
1. NADH + Dihydroxyacetone phosphate + Hydrogen Ion => NAD + Glycerol 3-phosphate; catalysed by Glycerol-3-phosphate dehydrogenase [NAD(+)], cytoplasmic (Gpd1)
2. Linoleoyl-CoA + Glycerol 3-phosphate => Coenzyme A + LPA(18:2(9Z,12Z)/0:0); catalysed by Glycerol-3-phosphate acyltransferase 1, mitochondrial (Gpam)
3. Transport: LPA(18:2(9Z,12Z)/0:0) [Mitochondrial Outer Membrane] => LPA(18:2(9Z,12Z)/0:0) [Endoplasmic Reticulum Membrane]
4. LPA(18:2(9Z,12Z)/0:0) + Eicosatetraenoyl-CoA => Coenzyme A + PA(18:2(9Z,12Z)/20:4(8Z,11Z,14Z,17Z)); catalysed by 1-acyl-sn-glycerol-3-phosphate acyltransferase beta (Agpat2)
5. Water + PA(18:2(9Z,12Z)/20:4(8Z,11Z,14Z,17Z)) => DG(18:2(9Z,12Z)/20:4(8Z,11Z,14Z,17Z)/0:0) + Phosphate; catalysed by Phosphatidate phosphatase LPIN1 (Lpin1)
6. Nervonoyl-CoA + DG(18:2(9Z,12Z)/20:4(8Z,11Z,14Z,17Z)/0:0) => Coenzyme A + TG(18:2(9Z,12Z)/20:4(8Z,11Z,14Z,17Z)/24:1(15Z)); catalysed by Diacylglycerol O-acyltransferase 1 (Dgat1)

Linked pathways:
Glycolysis via Dihydroxyacetone phosphate

References:
PMID 8944226, PMID 3027100, PMID 3755721, PMID 3015943, PMID 11792863, PMID 11138012, PMID 16141072